One subsystem of Model Exported from COBRA Toolbox (ssbio/c_trachomatis), a genome-scale metabolic model of an organism or community that the file does not name: 11 reactions and 4 genes.
The model file names no subsystems; reactions are grouped by the subsystem or pathway that their identifiers have in BiGG, VMH, KEGG or MetaCyc, so a group may be only a fragment of its pathway.

reaction | equation | compartment | EC | gene rule | PMID
Tetradecanoyl-[acyl-carrier protein]:malonyl-CoA C-acyltransferase(decarboxylating, oxoacyl- and enoyl-reducing and thioester-hydrolysing) | NADP + Myristoyl-ACP => NADPH + 2 H+ + (2E)-Tetradecenoyl-[acp] | cytosol | 1.3.1.10, 2.3.1.85 | CTL0359 | -
(3R)-3-Hydroxypalmitoyl-[acyl-carrier-protein] hydro-lyase | H2O + (2E)-Tetradecenoyl-[acp] => HMA | cytosol | 2.3.1.85, 2.3.1.86, 4.2.1.59 | CTL0794 | -
butyryl-[acyl-carrier protein]:malonyl-[acyl-carrier-protein] C-acyltransferase (decarboxylating) | Butyryl-ACP + Malonyl-acyl-carrierprotein- => CO2 + 3-Oxohexanoyl-[acp] + ACP | cytosol | 2.3.1.179, 2.3.1.180, 2.3.1.41 | CTL0139 | -
Malonyl-CoA:[acyl-carrier-protein] S-malonyltransferase | H+ + Malonyl-CoA + ACP <=> CoA + Malonyl-acyl-carrierprotein- | cytosol | 2.3.1.39, 2.3.1.85, 2.3.1.86 | CTL0488 | -
hexanoyl-[acyl-carrier protein]:malonyl-[acyl-carrier-protein] C-acyltransferase (decarboxylating) | H+ + Hexanoyl-ACP + Malonyl-acyl-carrierprotein- => CO2 + 3-oxooctanoyl-acp + ACP | cytosol | 2.3.1.179, 2.3.1.180, 2.3.1.41 | CTL0139 | -
acetyl-CoA:[acyl-carrier-protein] S-acetyltransferase | Acetyl-CoA + ACP <=> CoA + Acetyl-ACP | cytosol | 2.3.1.179, 2.3.1.180, 2.3.1.38 | CTL0488 | -
Acyl-[acyl-carrier-protein]:malonyl-[acyl-carrier-protein] C-acyltransferase (decarboxylating) | Malonyl-acyl-carrierprotein- + Acetyl-ACP => CO2 + Acetoacetyl-ACP + ACP | cytosol | 2.3.1.179, 2.3.1.180, 2.3.1.41 | CTL0139 | -
Decanoyl-[acyl-carrier protein]:malonyl-[acyl-carrier-protein] C-acyltransferase (decarboxylating) | Decanoyl-ACP + Malonyl-acyl-carrierprotein- => CO2 + 3-oxododecanoyl-acp + ACP | cytosol | 2.3.1.179, 2.3.1.180, 2.3.1.41 | CTL0139 | -
dodecanoyl-[acyl-carrier-protein]:malonyl-[acyl-carrier-protein] C-acyltransferase (decarboxylating) | Dodecanoyl-ACP + Malonyl-acyl-carrierprotein- => CO2 + 3-oxotetradecanoyl-acp + ACP | cytosol | 2.3.1.179, 2.3.1.180, 2.3.1.41 | CTL0139 | -
Tetradecanoyl-[acyl-carrier protein]:malonyl-[acyl-carrier-protein] C-acyltransferase (decarboxylating) | Myristoyl-ACP + Malonyl-acyl-carrierprotein- => CO2 + 3-oxohexadecanoyl-acp + ACP | cytosol | 2.3.1.179, 2.3.1.180, 2.3.1.41 | CTL0139 | -
Octanoyl-[acyl-carrier protein]:malonyl-[acyl-carrier-protein] C-acyltransferase (decarboxylating) | Octanoyl-ACP + Malonyl-acyl-carrierprotein- => CO2 + 3-oxodecanoyl-acp + ACP | cytosol | 2.3.1.179, 2.3.1.180, 2.3.1.41 | CTL0139 | -

Genes: CTL0139, CTL0488, CTL0794, CTL0359

Subsystem: Fatty acid biosynthesis